One subsystem of SRR9205921.asm1 (Gibbons-Lab/2021_microbiome_course_data), a genome-scale metabolic model of an organism or community that the file does not name: 6 reactions and 6 genes.
The model file names no subsystems; reactions are grouped by the subsystem or pathway that their identifiers have in BiGG, VMH, KEGG or MetaCyc, so a group may be only a fragment of its pathway.

- H2O + Se-Adenosylselenohomocysteine -> Adenosine + Selenohomocysteine in the cytosol. Se-Adenosylselenohomocysteine hydrolase (EC 3.3.1.1), encoded by k141_69_238.
- H2O + Se-Adenosylselenohomocysteine <-> Adenosine + Selenohomocysteine in the cytosol. Se-Adenosylselenohomocysteine hydrolase (EC 3.3.1.1), encoded by k141_69_238.
- ATP + H+ + Selenate -> Adenylylselenate + Diphosphate in the cytosol. Selenate adenylyltransferase (EC 2.7.7.4), encoded by k141_135_5 or (k141_135_3 and k141_135_4).
- Adenylylselenate + ATP -> 3'-Phosphoadenylylselenate + ADP + H+ in the cytosol. Adenylyl-selenate kinase (EC 2.7.1.25), encoded by k141_135_5 or (k141_135_3 and k141_135_4).
- O-Acetyl-L-serine + Selenide -> Acetate + Selenocysteine in the cytosol. O3-Acetyl-L-serine acetate-lyase (adding hydrogen sulfide), cytosol (EC 2.5.1.47), encoded by k141_69_37.
- NADPH + Selenocysteine -> L-Alanine + NADP+ + Selenide in the cytosol. Selenocysteine lyase (nadph), encoded by k141_34_39.

Subsystem: Selenoamino acid metabolism